Pathway: Lysine biosynthesis - Paenarthrobacter sp. NyZ202
KEGG pathway pany00300
Organism: Paenarthrobacter sp. NyZ202 (Prokaryotes > Bacteria > Actinomycetota > Paenarthrobacter)
Derived from the reference map by orthology, which does not show that the pathway is active here.
Only part of this genome's gene assignments is listed here.
Class: Metabolism > Amino acid metabolism

## Lysine biosynthesis, succinyl-DAP pathway, aspartate => lysine (module M00016, complete in this genome)
(1) L-Aspartate => 4-Phospho-L-aspartate. ATP + L-Aspartate <=> ADP + 4-Phospho-L-aspartate (R00480, EC 2.7.2.4). Catalysed by aspartate kinase: ACPFL9_03405.
(2) 4-Phospho-L-aspartate => L-Aspartate 4-semialdehyde. L-Aspartate 4-semialdehyde + Orthophosphate + NADP+ <=> 4-Phospho-L-aspartate + NADPH + H+ (R02291, EC 1.2.1.11). Catalysed by aspartate-semialdehyde dehydrogenase: asd (ACPFL9_15265).
(3) L-Aspartate 4-semialdehyde => (2S,4S)-4-Hydroxy-2,3,4,5-tetrahydrodipicolinate. Reaction R10147.
(4) (2S,4S)-4-Hydroxy-2,3,4,5-tetrahydrodipicolinate => 2,3,4,5-Tetrahydrodipicolinate. 2,3,4,5-Tetrahydrodipicolinate + NAD+ + H2O <=> (2S,4S)-4-Hydroxy-2,3,4,5-tetrahydrodipicolinate + NADH + H+ (R04198, EC 1.17.1.8). Catalysed by 4-hydroxy-tetrahydrodipicolinate reductase: dapB (ACPFL9_07805). Alternatively: 2,3,4,5-Tetrahydrodipicolinate + NADP+ + H2O <=> (2S,4S)-4-Hydroxy-2,3,4,5-tetrahydrodipicolinate + NADPH + H+ (R04199, EC 1.17.1.8). Catalysed by 4-hydroxy-tetrahydrodipicolinate reductase: dapB.
(5) 2,3,4,5-Tetrahydrodipicolinate => N-Succinyl-2-L-amino-6-oxoheptanedioate. Succinyl-CoA + 2,3,4,5-Tetrahydrodipicolinate + H2O <=> CoA + N-Succinyl-2-L-amino-6-oxoheptanedioate (R04365, EC 2.3.1.117). Catalysed by 2,3,4,5-tetrahydropyridine-2,6-dicarboxylate N-succinyltransferase: dapD (ACPFL9_14230).
(6) N-Succinyl-2-L-amino-6-oxoheptanedioate <=> N-Succinyl-LL-2,6-diaminoheptanedioate. Reaction R04475.
(7) N-Succinyl-LL-2,6-diaminoheptanedioate => LL-2,6-Diaminoheptanedioate. N-Succinyl-LL-2,6-diaminoheptanedioate + H2O <=> Succinate + LL-2,6-Diaminoheptanedioate (R02734, EC 3.5.1.18). Catalysed by succinyl-diaminopimelate desuccinylase: dapE (ACPFL9_14225).
(8) LL-2,6-Diaminoheptanedioate <=> meso-2,6-Diaminoheptanedioate (R02735, EC 5.1.1.7). Catalysed by diaminopimelate epimerase: dapF (ACPFL9_07885).
(9) meso-2,6-Diaminoheptanedioate => L-Lysine. meso-2,6-Diaminoheptanedioate <=> L-Lysine + CO2 (R00451, EC 4.1.1.20). Catalysed by diaminopimelate decarboxylase: lysA (ACPFL9_13355).

## Modules complete in this genome
  Lysine biosynthesis, succinyl-DAP pathway, aspartate => lysine (M00016)
